One subsystem of C_symbiosum (DriesClose/Validation-PaRMMoSaHN), a genome-scale metabolic model of an organism or community that the file does not name: 11 reactions and 2 genes.

- ATP + NAD → H+ + ADP + NADP in the cytosol. ATP:NAD+ 2'-phosphotransferase (EC 2.7.1.23), encoded by NOEMGP_07460.
- H2O + Glycerone-phosphate → Phosphate + Glycerone in the cytosol. Glycerone phosphate phosphohydrolase (alkaline optimum) (EC 3.1.3.2), encoded by NOEMGP_16755.
- H2O + Thiamine phosphate → Phosphate + Thiamin in the cytosol. thiamin monophosphate phosphohydrolase (EC 3.1.3.2), encoded by NOEMGP_16755.
- H2O + 4-Nitrophenyl phosphate → Phosphate + PNP in the cytosol. 4-Nitrophenyl phosphate phosphohydrolase (EC 3.1.3.2), encoded by NOEMGP_16755.
- 3 H2O + 7,8-Dihydroneopterin 3'-triphosphate → 3 Phosphate + 2 H+ + Dihydroneopterin in the cytosol. 2-Amino-4-hydroxy-6-(erythro-1,2,3-trihydroxypropyl) dihydropteridine triphosphate phosphohydrolase (alkaline optimum) (EC 3.1.3.2, 3.1.3.1), encoded by NOEMGP_16755.
- NAD + GTP → H+ + NADP + GDP in the cytosol. NAD kinase (GTP) (EC 2.7.1.23), encoded by NOEMGP_07460.
- NAD + dATP → H+ + NADP + dADP in the cytosol. NAD kinase (dATP) (EC 2.7.1.23), encoded by NOEMGP_07460.
- NAD + dGTP → H+ + NADP + dGDP in the cytosol. NAD kinase (dGTP) (EC 2.7.1.23), encoded by NOEMGP_07460.
- NAD + dCTP → H+ + NADP + dCDP in the cytosol. NAD kinase (dCTP) (EC 2.7.1.23), encoded by NOEMGP_07460.
- NAD + TTP → H+ + NADP + dTDP in the cytosol. NAD kinase (dTTP) (EC 2.7.1.23), encoded by NOEMGP_07460.
- H2O + ethylphosphate → Phosphate + Ethanol in the cytosol. alkaline phosphatase (EC 3.1.3.2, 3.1.3.1), encoded by NOEMGP_16755.

Genes: NOEMGP_07460, NOEMGP_16755

Subsystem: NAD phosphorylation and dephosphorylation